One subsystem of Lreu_LR7 (Lactobacillus_reuteri_MM41A_GEM), a genome-scale metabolic model of Limosilactobacillus reuteri: 8 reactions and 15 genes.
The model file names no subsystems; reactions are grouped by the subsystem or pathway that their identifiers have in BiGG, VMH, KEGG or MetaCyc, so a group may be only a fragment of its pathway.

1. Glucose 6-phosphate dehydrogenase, EC 1.1.1.363, 1.1.1.49
   D-Glucose 6-phosphate + Nicotinamide adenine dinucleotide phosphate ⇌ 6-phospho-D-glucono-1,5-lactone + H+ + Nicotinamide adenine dinucleotide phosphate - reduced  (cytosol)
   Genes: DKZ33_07560

2. 6-phosphogluconolactonase, EC 3.1.1.31
   6-phospho-D-glucono-1,5-lactone + H2O → 6-Phospho-D-gluconate + H+  (cytosol)
   Genes: DKZ33_08570

3. Phosphogluconate dehydrogenase, EC 1.1.1.351, 1.1.1.44
   6-Phospho-D-gluconate + Nicotinamide adenine dinucleotide phosphate → CO2 + Nicotinamide adenine dinucleotide phosphate - reduced + D-Ribulose 5-phosphate  (cytosol)
   Genes: (LLMG_RS12405_missing or DKZ33_07565) or (DKZ33_07565 or lp_1251_missing)

4. Ribulose 5-phosphate 3-epimerase, EC 5.1.3.1
   D-Ribulose 5-phosphate ⇌ D-Xylulose 5-phosphate  (cytosol)
   Genes: LLMG_RS04875_missing or DKZ33_01425

5. phosphoketolase
   Phosphate + D-Xylulose 5-phosphate ⇌ Acetyl phosphate + Glyceraldehyde 3-phosphate + H2O  (cytosol)
   Genes: DKZ33_09205 and lp_3551_missing

6. Transketolase, EC 2.2.1.1
   D-Erythrose 4-phosphate + D-Xylulose 5-phosphate ⇌ D-Fructose 6-phosphate + Glyceraldehyde 3-phosphate  (cytosol)
   Genes: LLMG_RS04440_missing

7. Ribose-5-phosphate isomerase, EC 5.3.1.6
   Alpha-D-Ribose 5-phosphate ⇌ D-Ribulose 5-phosphate  (cytosol)
   Genes: ((DKZ33_04065 or LLMG_RS04880_missing) or (DKZ33_04065 or b4090_missing)) or (lp_0354_missing or DKZ33_04065)

8. Glucose 6 phosphate isomerase, EC 5.1.3.15, 5.3.1.9
   D-Glucose 6-phosphate ⇌ Beta D glucose 6 phosphate  (cytosol)
   Genes: DKZ33_10140

Genes: DKZ33_07560, DKZ33_10140, LLMG_RS12405_missing, DKZ33_07565, lp_1251_missing, DKZ33_08570, DKZ33_09205, lp_3551_missing, LLMG_RS04875_missing, DKZ33_01425, DKZ33_04065, LLMG_RS04880_missing, b4090_missing, lp_0354_missing, LLMG_RS04440_missing

Subsystem: Pentose phosphate pathway